Pathway: Phosphotransferase system (PTS) - Lactobacillus delbrueckii subsp. bulgaricus ATCC BAA-365
KEGG pathway lbu02060
Organism: Lactobacillus delbrueckii subsp. bulgaricus ATCC BAA-365 (Prokaryotes > Bacteria > Bacilli > Lactobacillus)
Genes are placed on KEGG's reference pathway by orthology. The organism may not use every step.
Class: Environmental Information Processing > Membrane transport

Interactions and regulation (reference wiring, genes placed by orthology):
  LBUL_0513 [ptsI] activates LBUL_0512 [ptsH] by phosphorylation.
  LBUL_0512 [ptsH] activates LBUL_0484 [celB]/LBUL_1963 [celB], the complex of LBUL_1671 [manZ] + LBUL_1672 [manY] + LBUL_1673 [manX], LBUL_0525 [srlB] and LBUL_0173 [gatA] by phosphorylation.
  The complex of LBUL_1671 [manZ] + LBUL_1672 [manY] + LBUL_1673 [manX] is linked to D-Mannose 6-phosphate (relation type not given).
  LBUL_0525 [srlB] is linked to Sorbitol 6-phosphate (relation type not given).
  LBUL_0173 [gatA] is linked to D-Galactose 6-phosphate (relation type not given).
  LBUL_0484 [celB]/LBUL_1963 [celB] is linked to N,N'-Diacetylchitobiose 6'-phosphate/6-Phospho-beta-D-glucosyl-(1,4)-D-glucose (relation type not given).
  LBUL_0512 [ptsH] activates LBUL_1887 [fruA] by phosphorylation.
  D-Mannose is linked to the complex of LBUL_1671 [manZ] + LBUL_1672 [manY] + LBUL_1673 [manX] (relation type not given).
  LBUL_1888 [fruK] is linked to beta-D-Fructose 1,6-bisphosphate (relation type not given).
  D-Sorbitol is linked to LBUL_0525 [srlB] (relation type not given).
  D-Galactose is linked to LBUL_0173 [gatA] (relation type not given).
  Cellobiose/Chitobiose is linked to LBUL_0484 [celB]/LBUL_1963 [celB] (relation type not given).

Genes:
  LBUL_0513: phosphoenolpyruvate--protein phosphotransferase [K08483; EC 2.7.3.9]
  LBUL_0512: Phosphotransferase system, HPr-related protein [K02784]
  LBUL_0484: cellobiose-specific PTS system IIC component [K02761]
  LBUL_1963: cellobiose-specific PTS system IIC component [K02761]
  LBUL_1673: Phosphotransferase system, mannose/fructose-specific component IIA [K02794; EC 2.7.1.191]
  LBUL_1672: mannose-specific PTS system component IIC [K02795]
  LBUL_1671: PTS system IID component, Man family [K02796]
  LBUL_0525: glucitol/sorbitol PTS, EIIA [K02781; EC 2.7.1.198]
  LBUL_0173: PTS system IIA component, Gat family [K20112; EC 2.7.1.204]
  LBUL_1887: PTS system D-fructose-specific IIA component (F1P-forming), Frc family / PTS system D-fructose-specific IIB component (F1P-forming), Frc family / PTS system D-fructose-specific IIC component (F1P-forming), Frc family [K02770; EC 2.7.1.202]
  LBUL_1888: fructose-1-phosphate kinase [K00882; EC 2.7.1.56]
